Phenylalanine metabolism in Nocardia paucivorans NBRC 100373
Subsystem of 1206734.4 (emmamglass/ProbioticsAndWomensHealth), a genome-scale metabolic model of Nocardia paucivorans NBRC 100373. It holds 30 reactions and 77 genes.
The model file names no subsystems; reactions are grouped by the subsystem or pathway that their identifiers have in BiGG, VMH, KEGG or MetaCyc, so a group may be only a fragment of its pathway.
The model names genes by KEGG entries, such as tep:TepRe1_1798. These are probably homologs, not this organism's own genes.

1. Phenylpropanoate:NAD+ delta2-oxidoreductase (rxn01610_c), EC 1.3.1.31
   (E)-Cinnamate + NADH + H+ <=> Phenylpropanoate + NAD  (cytosol)
   Genes: tep:TepRe1_1798 or ibu:IB211_00125

2. 3-phenylpropanoate,NADH:oxygen oxidoreductase (2,3-hydroxylating) (rxn04597_c), EC 1.14.12.19
   NADH + O2 + H+ + Phenylpropanoate => cis-3-(3-carboxyethyl)-3,5-cyclohexadiene-1,2-diol + NAD  (cytosol)
   Genes: ncy:NOCYR_4855 or nfa:NFA_33860 or rhw:BFN03_10760 or goq:ACH46_16015 or ncy:NOCYR_1335

3. 2,3-Dehydroadipyl-Coa Hydratase (rxn37816_c), EC 4.2.1.17
   (3S)-3-Hydroxyadipyl-CoA <=> 5-Carboxy-2-pentenoyl-CoA + H2O  (cytosol)
   Genes: ncy:NOCYR_0756 or nfa:NFA_10390 or nah:F5544_02855 or ncy:NOCYR_0691 or rha:RHA1_ro09031 or mmv:MYCMA_0431 or ncy:NOCYR_0512 or nfa:NFA_2860 or ncy:NOCYR_5306 or ncy:NOCYR_4053 or mcht:MCHIJ_42380 or nbr:O3I_006115 or ome:OLMES_2457 or nod:FOH10_33520 or ncy:NOCYR_0392 or nbr:O3I_002830 or nod:FOH10_01020 or dex:HWD60_13890

4. 3-oxo-5,6-dehydrosuberyl-CoA thiolase (rxn38535_c), EC 2.3.1.16
   (5Z)-7-carboxy-3-oxohept-5-enoyl-CoA + CoA <=> Acetyl-CoA + 5-Carboxy-2-pentenoyl-CoA  (cytosol)
   Genes: brf:E4M01_05735 or nfa:NFA_41970 or aalg:AREALGSMS7_02917 or psuu:Psuf_001480 or gph:GEMMAAP_17180

5. Acetaldehyde Dehydrogenase (Acetylating) (rxn32711_c), EC 1.2.1.10
   NAD + CoA + Acetaldehyde <=> NADH + Acetyl-CoA + H+  (cytosol)
   Genes: nfa:NFA_4660 or rrt:4535765_04742

6. Succinyl-CoA:acetyl-CoA C-acyltransferase (rxn00598_c), EC 2.3.1.-, 2.3.1.16, 2.3.1.174
   Acetyl-CoA + Succinyl-CoA <=> 3-Oxoadipyl-CoA + CoA  (cytosol)
   Genes: ncy:NOCYR_1609 or noz:DMB37_11495

7. 3-Hydroxyadipyl-Coa Dehydrogenase (rxn37809_c), EC 1.1.1.157, 1.1.1.35
   NAD + (3S)-3-Hydroxyadipyl-CoA <=> 3-Oxoadipyl-CoA + NADH + H+  (cytosol)
   Genes: nbr:O3I_022790 or nca:Noca_4294 or nfa:NFA_2860 or nod:FOH10_34035 or nfa:NFA_38400

8. Phenylalanine Transaminase (rxn38254_c), EC 2.6.1.1, 2.6.1.5, 2.6.1.57
   Phenylpyruvate + L-Glutamate <=> L-Phenylalanine + 2-Oxoglutarate  (cytosol)
   Genes: ncy:NOCYR_0184 or tts:Ththe16_0341 or nfa:NFA_16320 or pmut:DPM13_18890 or ncy:NOCYR_2001

9. L-Phenylalanine Carboxy-Lyase (Phenylethylamine-Forming) (rxn00497_c), EC 4.1.1.28, 4.1.1.53
   L-Phenylalanine + H+ => Phenethylamine + CO2  (cytosol)
   Genes: mag:amb2852

10. Aminephen-Rxn.P (rxn19157_c), EC 1.4.3.21, 1.4.3.4, 1.4.3.6
   Phenethylamine + H2O + O2 => alpha-Tolualdehyde + NH3 + H2O2  (cytosol)
   Genes: noz:DMB37_28565

11. Phenylethylalcohol:NAD+ oxidoreductase (rxn38430_c), EC 1.1.1.1, 1.1.1.90
   NADH + H+ + alpha-Tolualdehyde <=> 2-phenylethanol + NAD  (cytosol)
   Genes: ncy:NOCYR_3305

12. L-Phenylalanine,Tetrahydrobiopterin:Oxygen Oxidoreductase (4-Hydroxylating) (rxn01315_c), EC 1.14.16.1
   Tetrahydrobiopterin + O2 + L-Phenylalanine => H2O + L-Tyrosine + Dihydrobiopterin  (cytosol)
   Genes: ncy:NOCYR_1007

13. L-Phenylalanine:Oxygen Oxidoreductase (Decarboxylating) (rxn32630_c), EC 1.11.1.21, 1.11.1.7, 1.13.12.9
   O2 + L-Phenylalanine => H2O + CO2 + 2-Phenylacetamide  (cytosol)
   Genes: nbr:O3I_018595

14. 2-phenylacetamide amidohydrolase (rxn32389_c), EC 3.5.1.4
   2-Phenylacetamide + H2O + H+ <=> NH3 + PACT  (cytosol)
   Genes: nod:FOH10_02160 or noz:DMB37_30450 or lagg:B0E33_10030

15. Phenylacetate-Coa Ligase (rxn30045_c), EC 6.2.1.30
   CoA + PACT + ATP => PPi + AMP + Phenylacetyl-CoA + 2 H+  (cytosol)
   Genes: dba:Dbac_1405 or dov:DSCO28_35770 or dwd:DSCW_47150

16. Phenylacetyl-Coa:Oxygen Oxidoreductase (1,2-Epoxidizing) (rxn16679_c), EC 1.14.13.149
   NADPH + O2 + H+ + Phenylacetyl-CoA => H2O + NADP + 2-(1,2-Epoxy-1,2-dihydrophenyl)acetyl-CoA  (cytosol)
   Genes: npn:JI59_20045 or sacg:FDZ84_30865 or ndk:I601_2864 or aeb:C6I20_03080

17. R09840 (rxn16681_c), EC 3.1.2.-
   H2O + Phenylacetyl-CoA => 2-phenylacetate + CoA + H+  (cytosol)
   Genes: das:Daes_2439

18. phenylacetyl-CoA:quinone oxidoreductase (rxn04999_c), EC 1.17.5.1
   H2O + 2 Chinone + Phenylacetyl-CoA <=> Phenylglyoxylyl-CoA + 2 Quinol  (cytosol)
   Genes: shd:SUTH_01621

19. phenylglyoxylyl-CoA hydrolase (rxn05047_c), EC 3.1.2.25
   H2O + Phenylglyoxylyl-CoA => CoA + H+ + Benzoylformate  (cytosol)
   Genes: shd:SUTH_01621

20. 3-(3-Hydroxyphenyl)Propanoate,Nadh:Oxygen Oxidoreductase (2-Hydroxylating) (rxn04601_c), EC 1.14.13.127
   Dihydro-3-coumaric acid + NADH + O2 + H+ => 2,3-Dihydroxyphenylpropanoate + H2O + NAD  (cytosol)
   Genes: aab:A4R43_34660 or bmul:NP80_1124 or bub:BW23_705 or noa:BKM31_20715 or fal:FRAAL2565

21. (2E)-3-(3-Hydroxyphenyl)Prop-2-Enoate,Nadh:Oxygen Oxidoreductase (2-Hydroxylating) (rxn04602_c), EC 1.14.13.127
   3-Coumaric acid + NADH + O2 + H+ => 2,3-dihydroxicinnamic acid + H2O + NAD  (cytosol)
   Genes: aab:A4R43_34660 or bmul:NP80_1124 or bub:BW23_705 or noa:BKM31_20715 or fal:FRAAL2565

22. Caffeoyl-CoA O-methyltransferase (rxn33688_c), EC 2.1.1.104
   Caffeoyl-CoA + S-Adenosyl-L-methionine <=> Feruloyl-CoA + S-Adenosyl-homocysteine + H+  (cytosol)
   Genes: rrs:RoseRS_2965 or salo:EF888_06155 or mhd:Marky_1547

23. 2-(1,2-Epoxy-1,2-Dihydrophenyl)Acetyl-Coa Isomerase (rxn16678_c), EC 5.3.3.18
   2-Oxepin-2(3H)-ylideneacetyl-CoA => 2-(1,2-Epoxy-1,2-dihydrophenyl)acetyl-CoA  (cytosol)
   Genes: brf:E4M01_05735 or nfa:NFA_41970 or aalg:AREALGSMS7_02917 or psuu:Psuf_001480 or gph:GEMMAAP_17180

24. trans-Cinnamate,NADH:oxygen oxidoreductase (2,3-hydroxylating) (rxn04598_c), EC 1.14.12.19
   NADH + O2 + H+ + (E)-Cinnamate => cis-3-(3-Carboxyethenyl)-3,5-cyclohexadiene-1,2-diol + NAD  (cytosol)
   Genes: ncy:NOCYR_4855 or nfa:NFA_33860 or rhw:BFN03_10760 or goq:ACH46_16015 or ncy:NOCYR_1335

25. 2-hydroxy-6-ketononotrienedioate hydrolase (rxn04604_c), EC 3.7.1.-, 3.7.1.14
   2-Hydroxy-6-ketononatrienedioate + H2O => H+ + Fumarate + Oxopent-4-enoate  (cytosol)
   Genes: tcu:Tcur_3522 or age:AA314_01990 or scu:SCE1572_28500

26. 2-oxopent-4-enoate hydratase (rxn01893_c), EC 4.2.1.80
   Oxopent-4-enoate + H2O <=> 4-Hydroxy-2-oxovalerate  (cytosol)
   Genes: nfr:ERS450000_03772 or rav:AAT18_09210

27. 4-Hydroxy-2-Oxopentanoate Pyruvate-Lyase (Acetaldehyde-Forming) (rxn00540_c), EC 4.1.3.39
   Pyruvate + Acetaldehyde <=> 4-Hydroxy-2-oxovalerate  (cytosol)
   Genes: nfa:NFA_4670 or rpy:Y013_15605

28. 2-Hydroxy-6-Oxonona-2,4-Diene-1,9-Dioate Succinylhydrolase (rxn01895_c), EC 3.7.1.-, 3.7.1.14
   2-Hydroxy-6-oxonona-2,4-diene-1,9-dioate + H2O => Succinate + H+ + Oxopent-4-enoate  (cytosol)
   Genes: tcu:Tcur_3522 or age:AA314_01990 or scu:SCE1572_28500

29. N-Benzoylglycine amidohydrolase (rxn01037_c), EC 3.5.1.32
   Hippurate + H2O <=> Glycine + Benzoate  (cytosol)
   Genes: ead:OV14_1489

30. Phenylpyruvate Dioxygenase (rxn38314_c), EC 1.13.11.27
   O2 + Phenylpyruvate => 2-Hydroxyphenylacetate + CO2  (cytosol)
   Genes: ncy:NOCYR_4865

Genes: dba:Dbac_1405, dov:DSCO28_35770, dwd:DSCW_47150, tep:TepRe1_1798, ibu:IB211_00125, ncy:NOCYR_0756, nfa:NFA_10390, nah:F5544_02855, ncy:NOCYR_0691, rha:RHA1_ro09031, mmv:MYCMA_0431, ncy:NOCYR_0512, nfa:NFA_2860, ncy:NOCYR_5306, ncy:NOCYR_4053, mcht:MCHIJ_42380, nbr:O3I_006115, ome:OLMES_2457, nod:FOH10_33520, ncy:NOCYR_0392, nbr:O3I_002830, nod:FOH10_01020, dex:HWD60_13890, noz:DMB37_28565, nod:FOH10_02160, noz:DMB37_30450, lagg:B0E33_10030, ncy:NOCYR_0184, tts:Ththe16_0341, nfa:NFA_16320, pmut:DPM13_18890, ncy:NOCYR_2001, aab:A4R43_34660, bmul:NP80_1124, bub:BW23_705, noa:BKM31_20715, fal:FRAAL2565, rrs:RoseRS_2965, salo:EF888_06155, mhd:Marky_1547, brf:E4M01_05735, nfa:NFA_41970, aalg:AREALGSMS7_02917, psuu:Psuf_001480, gph:GEMMAAP_17180, ncy:NOCYR_4855, nfa:NFA_33860, rhw:BFN03_10760, goq:ACH46_16015, ncy:NOCYR_1335, npn:JI59_20045, sacg:FDZ84_30865, ndk:I601_2864, aeb:C6I20_03080, nbr:O3I_022790, nca:Noca_4294, nod:FOH10_34035, nfa:NFA_38400, nfa:NFA_4660, rrt:4535765_04742, tcu:Tcur_3522, age:AA314_01990, scu:SCE1572_28500, mag:amb2852, nfr:ERS450000_03772, rav:AAT18_09210, das:Daes_2439, ead:OV14_1489, ncy:NOCYR_1609, noz:DMB37_11495, ncy:NOCYR_1007, nfa:NFA_4670, rpy:Y013_15605, ncy:NOCYR_3305, ncy:NOCYR_4865, nbr:O3I_018595, shd:SUTH_01621